Carbon fixation in photosynthetic organisms - Pseudomonas syringae pv. syringae B728a
KEGG pathway psb00710
Organism: Pseudomonas syringae pv. syringae B728a (Prokaryotes > Bacteria > other Gammaproteobacteria > Pseudomonas)
Genes are placed on KEGG's reference pathway by orthology. The organism may not use every step.
Class: Metabolism > Energy metabolism

Reductive pentose phosphate cycle (Calvin cycle) (module M00165, partly present)
1) CO2 + D-Ribulose 1,5-bisphosphate => 3-Phospho-D-glycerate. Reaction R00024. No gene is listed for this step.
2) 3-Phospho-D-glycerate => 3-Phospho-D-glyceroyl phosphate. ATP + 3-Phospho-D-glycerate <=> ADP + 3-Phospho-D-glyceroyl phosphate (R01512, EC 2.7.2.3). Catalysed by phosphoglycerate kinase: Psyr_4790.
3) 3-Phospho-D-glyceroyl phosphate => D-Glyceraldehyde 3-phosphate. D-Glyceraldehyde 3-phosphate + Orthophosphate + NAD+ <=> 3-Phospho-D-glyceroyl phosphate + NADH + H+ (R01061, EC 1.2.1.12). Catalysed by glyceraldehyde 3-phosphate dehydrogenase (phosphorylating): Psyr_1108, Psyr_1897.
4) D-Glyceraldehyde 3-phosphate <=> Glycerone phosphate (R01015, EC 5.3.1.1). Catalysed by triosephosphate isomerase (TIM): Psyr_4184.
5) D-Glyceraldehyde 3-phosphate + Glycerone phosphate => D-Fructose 1,6-bisphosphate. D-Fructose 1,6-bisphosphate <=> Glycerone phosphate + D-Glyceraldehyde 3-phosphate (R01068, EC 4.1.2.13). Catalysed by fructose-bisphosphate aldolase, class II: Psyr_4787.
6) D-Fructose 1,6-bisphosphate => D-Fructose 6-phosphate. D-Fructose 1,6-bisphosphate + H2O <=> D-Fructose 6-phosphate + Orthophosphate (R00762, EC 3.1.3.11). Catalysed by fructose-1,6-bisphosphatase I: Psyr_0370.
7) D-Fructose 6-phosphate + D-Glyceraldehyde 3-phosphate <=> D-Erythrose 4-phosphate + D-Xylulose 5-phosphate (R01067, EC 2.2.1.1). Catalysed by transketolase: Psyr_4792.
8) D-Erythrose 4-phosphate + Glycerone phosphate => Sedoheptulose 1,7-bisphosphate. Sedoheptulose 1,7-bisphosphate <=> Glycerone phosphate + D-Erythrose 4-phosphate (R01829, EC 4.1.2.13). Catalysed by fructose-bisphosphate aldolase, class II: Psyr_4787.
9) From the product of step 7: D-Erythrose 4-phosphate + D-Fructose 6-phosphate => Sedoheptulose 7-phosphate + D-Glyceraldehyde 3-phosphate. Sedoheptulose 7-phosphate + D-Glyceraldehyde 3-phosphate <=> D-Erythrose 4-phosphate + D-Fructose 6-phosphate (R08575, EC 2.2.1.2). Catalysed by transaldolase: Psyr_1914.
10) From the product of step 8: Sedoheptulose 1,7-bisphosphate => Sedoheptulose 7-phosphate. Reaction R01845. No gene is listed for this step.
11) Sedoheptulose 7-phosphate + D-Glyceraldehyde 3-phosphate <=> D-Ribose 5-phosphate + D-Xylulose 5-phosphate (R01641, EC 2.2.1.1). Catalysed by transketolase: Psyr_4792.
12) D-Ribose 5-phosphate <=> D-Ribulose 5-phosphate (R01056, EC 5.3.1.6). Catalysed by ribose 5-phosphate isomerase A: Psyr_4847; ribose 5-phosphate isomerase B: Psyr_2572.
13) From the product of step 11: D-Xylulose 5-phosphate => D-Ribulose 5-phosphate. D-Ribulose 5-phosphate <=> D-Xylulose 5-phosphate (R01529, EC 5.1.3.1). Catalysed by ribulose-phosphate 3-epimerase: Psyr_4611.
14) D-Ribulose 5-phosphate => D-Ribulose 1,5-bisphosphate. Reaction R01523. No gene is listed for this step.

C4-dicarboxylic acid cycle, phosphoenolpyruvate carboxykinase type (module M00170, partly present)
1) Phosphoenolpyruvate => Oxaloacetate. Orthophosphate + Oxaloacetate <=> H2O + Phosphoenolpyruvate + CO2 (R00345, EC 4.1.1.31). Catalysed by phosphoenolpyruvate carboxylase: Psyr_1318.
2) Oxaloacetate <=> L-Aspartate. Reaction R00355. No gene is listed for this step.
3) L-Aspartate <=> Oxaloacetate. Reaction R00355. No gene is listed for this step.
4) Oxaloacetate => Phosphoenolpyruvate. ATP + Oxaloacetate <=> ADP + Phosphoenolpyruvate + CO2 (R00341, EC 4.1.1.49). Catalysed by phosphoenolpyruvate carboxykinase (ATP): Psyr_0168.

Further reactions
- (S)-Malate <=> Pyruvate + CO2. (S)-Malate + NADP+ <=> Pyruvate + CO2 + NADPH + H+ (R00216, EC 1.1.1.40). Catalysed by malate dehydrogenase (oxaloacetate-decarboxylating)(NADP+): Psyr_0401.
